modelKMX_Inulinase (edkerk/pcSecYeastSpecies): Reactions with no subsystem (part 60 of 106)
Organism: an organism or community that the file does not name
17131 reactions and 738 genes.

13495. r_KLMA_50017_subunit_degradation
   496 ATP + 496 H2O + KLMA 50017 subunit → 496 H+ + 496 ADP + 496 phosphate + 38 L-glycine + 14 L-serine + 26 L-glutamate + 11 L-glutamine + 23 L-aspartate + 26 L-alanine + 11 L-asparagine + 12 L-arginine + 27 L-threonine + 18 L-cysteine + 4 L-tryptophan + 9 L-methionine + 30 L-leucine + 27 L-valine + 26 L-isoleucine + 29 L-lysine + 19 L-proline + 10 L-histidine + 13 L-phenylalanine + 10 L-tyrosine  (cytoplasm)

13496. KLMA_50019 folding into c
   KLMA 50019 peptide → KLMA 50019 folding  (cytoplasm)

13497. KLMA_50019 Misfolding
   KLMA 50019 folding → KLMA 50019 misfolding  (cytoplasm)

13498. KLMA_50019 Misfolding
   KLMA 50019 misfolding → KLMA 50019 subunit  (cytoplasm)

13499. r_KLMA_50019_subunit_degradation
   599 ATP + 599 H2O + KLMA 50019 subunit → 599 H+ + 599 ADP + 599 phosphate + 47 L-glycine + 33 L-serine + 35 L-glutamate + 18 L-glutamine + 17 L-aspartate + 51 L-alanine + 17 L-asparagine + 18 L-arginine + 24 L-threonine + 5 L-cysteine + 7 L-tryptophan + 9 L-methionine + 31 L-leucine + 42 L-valine + 21 L-isoleucine + 29 L-lysine + 16 L-proline + 5 L-histidine + 17 L-phenylalanine + 20 L-tyrosine  (cytoplasm)

13500. KLMA_50020 signal peptide recognition
   KLMA 50020 peptide → KLMA 50020 translocate 1  (cytoplasm)

13501. KLMA_50020 signal peptide recognition
   KLMA 50020 translocate 1 → KLMA 50020 translocate 2  (cytoplasm)

13502. Biding of KLMA_50020-SRPC-SRC to the translocator SEC61C SRCPC and SRC dissociation
   2 H2O + 2 GTP + KLMA 50020 translocate 2 → H+ + 2 phosphate + 2 GDP + KLMA 50020 translocate 3  (cytoplasm)

13503. Biding of KLMA_50020-SRPC-SRC to the translocator SEC61C alternative SRCPC and SRC dissociation
   2 H2O + 2 GTP + KLMA 50020 translocate 2 → H+ + 2 phosphate + 2 GDP + KLMA 50020 translocate 3  (cytoplasm)

13504. KLMA_50022 folding into c
   KLMA 50022 peptide → KLMA 50022 folding  (cytoplasm)

13505. KLMA_50022 Misfolding
   KLMA 50022 folding → KLMA 50022 misfolding  (cytoplasm)

13506. KLMA_50022 Misfolding
   KLMA 50022 misfolding → KLMA 50022 subunit  (cytoplasm)

13507. r_KLMA_50022_subunit_degradation
   1781 ATP + 1781 H2O + KLMA 50022 subunit → 1781 H+ + 1781 ADP + 1781 phosphate + 72 L-glycine + 135 L-serine + 77 L-glutamate + 37 L-glutamine + 89 L-aspartate + 83 L-alanine + 97 L-asparagine + 55 L-arginine + 81 L-threonine + 7 L-cysteine + 12 L-tryptophan + 22 L-methionine + 142 L-leucine + 82 L-valine + 88 L-isoleucine + 97 L-lysine + 69 L-proline + 42 L-histidine + 52 L-phenylalanine + 32 L-tyrosine  (cytoplasm)

13508. KLMA_50024 folding into c
   KLMA 50024 peptide → KLMA 50024 folding  (cytoplasm)

13509. KLMA_50024 Misfolding
   KLMA 50024 folding → KLMA 50024 misfolding  (cytoplasm)

13510. KLMA_50024 Misfolding
   KLMA 50024 misfolding → KLMA 50024 subunit  (cytoplasm)

13511. r_KLMA_50024_subunit_degradation
   421 ATP + 421 H2O + KLMA 50024 subunit → 421 H+ + 421 ADP + 421 phosphate + 31 L-glycine + 15 L-serine + 21 L-glutamate + 9 L-glutamine + 23 L-aspartate + 26 L-alanine + 11 L-asparagine + 11 L-arginine + 20 L-threonine + 6 L-cysteine + 3 L-tryptophan + 8 L-methionine + 33 L-leucine + 26 L-valine + 19 L-isoleucine + 18 L-lysine + 19 L-proline + 9 L-histidine + 10 L-phenylalanine + 7 L-tyrosine  (cytoplasm)

13512. KLMA_50032 signal peptide recognition
   KLMA 50032 peptide → KLMA 50032 translocate 1  (cytoplasm)

13513. KLMA_50032 signal peptide recognition
   KLMA 50032 translocate 1 → KLMA 50032 translocate 2  (cytoplasm)

13514. Biding of KLMA_50032-SRPC-SRC to the translocator SEC61C SRCPC and SRC dissociation
   2 H2O + 2 GTP + KLMA 50032 translocate 2 → H+ + 2 phosphate + 2 GDP + KLMA 50032 translocate 3  (cytoplasm)

13515. Biding of KLMA_50032-SRPC-SRC to the translocator SEC61C alternative SRCPC and SRC dissociation
   2 H2O + 2 GTP + KLMA 50032 translocate 2 → H+ + 2 phosphate + 2 GDP + KLMA 50032 translocate 3  (cytoplasm)

13516. KLMA_50036 folding into c
   KLMA 50036 peptide → KLMA 50036 folding  (cytoplasm)

13517. KLMA_50036 Misfolding
   KLMA 50036 folding → KLMA 50036 misfolding  (cytoplasm)

13518. KLMA_50036 Misfolding
   KLMA 50036 misfolding → KLMA 50036 subunit  (cytoplasm)

13519. r_KLMA_50036_subunit_degradation
   361 ATP + 361 H2O + KLMA 50036 subunit → 361 H+ + 361 ADP + 361 phosphate + 14 L-glycine + 12 L-serine + 25 L-glutamate + 9 L-glutamine + 22 L-aspartate + 15 L-alanine + 20 L-asparagine + 12 L-arginine + 16 L-threonine + 6 L-cysteine + 7 L-tryptophan + 6 L-methionine + 31 L-leucine + 14 L-valine + 16 L-isoleucine + 18 L-lysine + 9 L-proline + 8 L-histidine + 12 L-phenylalanine + 7 L-tyrosine  (cytoplasm)

13520. KLMA_50038 folding into c
   KLMA 50038 peptide → KLMA 50038 folding  (cytoplasm)

13521. KLMA_50038 Misfolding
   KLMA 50038 folding → KLMA 50038 misfolding  (cytoplasm)

13522. KLMA_50038 Misfolding
   KLMA 50038 misfolding → KLMA 50038 subunit  (cytoplasm)

13523. r_KLMA_50038_subunit_degradation
   287 ATP + 287 H2O + KLMA 50038 subunit → 287 H+ + 287 ADP + 287 phosphate + 18 L-glycine + 17 L-serine + 13 L-glutamate + 5 L-glutamine + 15 L-aspartate + 21 L-alanine + 6 L-asparagine + 13 L-arginine + 11 L-threonine + 4 L-cysteine + L-tryptophan + 5 L-methionine + 19 L-leucine + 13 L-valine + 21 L-isoleucine + 9 L-lysine + 7 L-proline + 13 L-histidine + 10 L-phenylalanine + L-tyrosine  (cytoplasm)

13524. KLMA_50040_Post_translation_PSTA_sec_RAC_complex
   KLMA 50040 peptide → KLMA 50040 translocate 1  (cytoplasm)

13525. KLMA_50040_Post_translation_PSTA_sec_Ssa1_Ydj1_Snl1_complex
   ATP + H2O + KLMA 50040 translocate 1 → H+ + ADP + phosphate + KLMA 50040 translocate 2  (cytoplasm)

13526. KLMA_50040_Post_translation_PSTA_sec_SEC61SEC63C_complex
   KLMA 50040 translocate 2 → KLMA 50040 translocate 3  (cytoplasm)

13527. KLMA_50048 folding into c
   KLMA 50048 peptide → KLMA 50048 folding  (cytoplasm)

13528. KLMA_50048 Misfolding
   KLMA 50048 folding → KLMA 50048 misfolding  (cytoplasm)

13529. KLMA_50048 Misfolding
   KLMA 50048 misfolding → KLMA 50048 subunit  (cytoplasm)

13530. r_KLMA_50048_subunit_degradation
   1110 ATP + 1110 H2O + KLMA 50048 subunit → 1110 H+ + 1110 ADP + 1110 phosphate + 47 L-glycine + 69 L-serine + 56 L-glutamate + 32 L-glutamine + 53 L-aspartate + 51 L-alanine + 44 L-asparagine + 35 L-arginine + 54 L-threonine + 13 L-cysteine + 11 L-tryptophan + 25 L-methionine + 82 L-leucine + 40 L-valine + 53 L-isoleucine + 62 L-lysine + 32 L-proline + 19 L-histidine + 39 L-phenylalanine + 38 L-tyrosine  (cytoplasm)

13531. KLMA_50049_Post_translation_PSTA_sec_RAC_complex
   KLMA 50049 peptide → KLMA 50049 translocate 1  (cytoplasm)

13532. KLMA_50049_Post_translation_PSTA_sec_Ssa1_Ydj1_Snl1_complex
   ATP + H2O + KLMA 50049 translocate 1 → H+ + ADP + phosphate + KLMA 50049 translocate 2  (cytoplasm)

13533. KLMA_50049_Post_translation_PSTA_sec_SEC61SEC63C_complex
   KLMA 50049 translocate 2 → KLMA 50049 translocate 3  (cytoplasm)

13534. KLMA_50065 signal peptide recognition
   KLMA 50065 peptide → KLMA 50065 translocate 1  (cytoplasm)

13535. KLMA_50065 signal peptide recognition
   KLMA 50065 translocate 1 → KLMA 50065 translocate 2  (cytoplasm)

13536. Biding of KLMA_50065-SRPC-SRC to the translocator SEC61C SRCPC and SRC dissociation
   2 H2O + 2 GTP + KLMA 50065 translocate 2 → H+ + 2 phosphate + 2 GDP + KLMA 50065 translocate 3  (cytoplasm)

13537. Biding of KLMA_50065-SRPC-SRC to the translocator SEC61C alternative SRCPC and SRC dissociation
   2 H2O + 2 GTP + KLMA 50065 translocate 2 → H+ + 2 phosphate + 2 GDP + KLMA 50065 translocate 3  (cytoplasm)

13538. KLMA_50067 folding into c
   KLMA 50067 peptide → KLMA 50067 folding  (cytoplasm)

13539. KLMA_50067 Misfolding
   KLMA 50067 folding → KLMA 50067 misfolding  (cytoplasm)

13540. KLMA_50067 Misfolding
   KLMA 50067 misfolding → KLMA 50067 subunit  (cytoplasm)

13541. r_KLMA_50067_subunit_degradation
   564 ATP + 564 H2O + KLMA 50067 subunit → 564 H+ + 564 ADP + 564 phosphate + 27 L-glycine + 25 L-serine + 33 L-glutamate + 9 L-glutamine + 18 L-aspartate + 32 L-alanine + 29 L-asparagine + 20 L-arginine + 24 L-threonine + 6 L-cysteine + 6 L-tryptophan + 4 L-methionine + 40 L-leucine + 32 L-valine + 29 L-isoleucine + 29 L-lysine + 24 L-proline + 6 L-histidine + 23 L-phenylalanine + 19 L-tyrosine  (cytoplasm)

13542. KLMA_50071 signal peptide recognition
   KLMA 50071 peptide → KLMA 50071 translocate 1  (cytoplasm)

13543. KLMA_50071 signal peptide recognition
   KLMA 50071 translocate 1 → KLMA 50071 translocate 2  (cytoplasm)

13544. Biding of KLMA_50071-SRPC-SRC to the translocator SEC61C SRCPC and SRC dissociation
   2 H2O + 2 GTP + KLMA 50071 translocate 2 → H+ + 2 phosphate + 2 GDP + KLMA 50071 translocate 3  (cytoplasm)

13545. Biding of KLMA_50071-SRPC-SRC to the translocator SEC61C alternative SRCPC and SRC dissociation
   2 H2O + 2 GTP + KLMA 50071 translocate 2 → H+ + 2 phosphate + 2 GDP + KLMA 50071 translocate 3  (cytoplasm)

13546. KLMA_50073_Post_translation_PSTA_sec_RAC_complex
   KLMA 50073 peptide → KLMA 50073 translocate 1  (cytoplasm)

13547. KLMA_50073_Post_translation_PSTA_sec_Ssa1_Ydj1_Snl1_complex
   ATP + H2O + KLMA 50073 translocate 1 → H+ + ADP + phosphate + KLMA 50073 translocate 2  (cytoplasm)

13548. KLMA_50073_Post_translation_PSTA_sec_SEC61SEC63C_complex
   KLMA 50073 translocate 2 → KLMA 50073 translocate 3  (cytoplasm)

13549. KLMA_50076 folding into c
   KLMA 50076 peptide → KLMA 50076 folding  (cytoplasm)

13550. KLMA_50076 Misfolding
   KLMA 50076 folding → KLMA 50076 misfolding  (cytoplasm)

13551. KLMA_50076 Misfolding
   KLMA 50076 misfolding → KLMA 50076 subunit  (cytoplasm)

13552. r_KLMA_50076_subunit_degradation
   461 ATP + 461 H2O + KLMA 50076 subunit → 461 H+ + 461 ADP + 461 phosphate + 33 L-glycine + 23 L-serine + 19 L-glutamate + 10 L-glutamine + 21 L-aspartate + 28 L-alanine + 17 L-asparagine + 12 L-arginine + 23 L-threonine + 5 L-cysteine + 4 L-tryptophan + 5 L-methionine + 34 L-leucine + 24 L-valine + 21 L-isoleucine + 27 L-lysine + 18 L-proline + 7 L-histidine + 11 L-phenylalanine + 14 L-tyrosine  (cytoplasm)

13553. KLMA_50082 folding into c
   KLMA 50082 peptide → KLMA 50082 folding  (cytoplasm)

13554. KLMA_50082 Misfolding
   KLMA 50082 folding → KLMA 50082 misfolding  (cytoplasm)

13555. KLMA_50082 Misfolding
   KLMA 50082 misfolding → KLMA 50082 subunit  (cytoplasm)

13556. r_KLMA_50082_subunit_degradation
   383 ATP + 383 H2O + KLMA 50082 subunit → 383 H+ + 383 ADP + 383 phosphate + 24 L-glycine + 26 L-serine + 17 L-glutamate + 8 L-glutamine + 17 L-aspartate + 18 L-alanine + 14 L-asparagine + 2 L-arginine + 15 L-threonine + 4 L-cysteine + 5 L-tryptophan + 5 L-methionine + 27 L-leucine + 15 L-valine + 15 L-isoleucine + 27 L-lysine + 15 L-proline + 9 L-histidine + 16 L-phenylalanine + 17 L-tyrosine  (cytoplasm)

13557. KLMA_50084 folding into c
   KLMA 50084 peptide → KLMA 50084 folding  (cytoplasm)

13558. KLMA_50084 Misfolding
   KLMA 50084 folding → KLMA 50084 misfolding  (cytoplasm)

13559. KLMA_50084 Misfolding
   KLMA 50084 misfolding → KLMA 50084 subunit  (cytoplasm)

13560. r_KLMA_50084_subunit_degradation
   1129 ATP + 1129 H2O + KLMA 50084 subunit → 1129 H+ + 1129 ADP + 1129 phosphate + 53 L-glycine + 94 L-serine + 53 L-glutamate + 36 L-glutamine + 57 L-aspartate + 33 L-alanine + 43 L-asparagine + 36 L-arginine + 44 L-threonine + 12 L-cysteine + 16 L-tryptophan + 15 L-methionine + 93 L-leucine + 57 L-valine + 60 L-isoleucine + 50 L-lysine + 31 L-proline + 28 L-histidine + 30 L-phenylalanine + 29 L-tyrosine  (cytoplasm)

13561. KLMA_50087_Post_translation_PSTA_sec_RAC_complex
   KLMA 50087 peptide → KLMA 50087 translocate 1  (cytoplasm)

13562. KLMA_50087_Post_translation_PSTA_sec_Ssa1_Ydj1_Snl1_complex
   ATP + H2O + KLMA 50087 translocate 1 → H+ + ADP + phosphate + KLMA 50087 translocate 2  (cytoplasm)

13563. KLMA_50087_Post_translation_PSTA_sec_SEC61SEC63C_complex
   KLMA 50087 translocate 2 → KLMA 50087 translocate 3  (cytoplasm)

13564. KLMA_50112_Post_translation_PSTA_sec_RAC_complex
   KLMA 50112 peptide → KLMA 50112 translocate 1  (cytoplasm)

13565. KLMA_50112_Post_translation_PSTA_sec_Ssa1_Ydj1_Snl1_complex
   ATP + H2O + KLMA 50112 translocate 1 → H+ + ADP + phosphate + KLMA 50112 translocate 2  (cytoplasm)

13566. KLMA_50112_Post_translation_PSTA_sec_SEC61SEC63C_complex
   KLMA 50112 translocate 2 → KLMA 50112 translocate 3  (cytoplasm)

13567. KLMA_50113 folding into c
   KLMA 50113 peptide → KLMA 50113 folding  (cytoplasm)

13568. KLMA_50113 Misfolding
   KLMA 50113 folding → KLMA 50113 misfolding  (cytoplasm)

13569. KLMA_50113 Misfolding
   KLMA 50113 misfolding → KLMA 50113 subunit  (cytoplasm)

13570. r_KLMA_50113_subunit_degradation
   2017 ATP + 2017 H2O + KLMA 50113 subunit → 2017 H+ + 2017 ADP + 2017 phosphate + 58 L-glycine + 123 L-serine + 146 L-glutamate + 74 L-glutamine + 74 L-aspartate + 89 L-alanine + 87 L-asparagine + 75 L-arginine + 78 L-threonine + 13 L-cysteine + 17 L-tryptophan + 25 L-methionine + 163 L-leucine + 98 L-valine + 115 L-isoleucine + 125 L-lysine + 46 L-proline + 31 L-histidine + 59 L-phenylalanine + 57 L-tyrosine  (cytoplasm)

13571. KLMA_50117 folding into c
   KLMA 50117 peptide → KLMA 50117 folding  (cytoplasm)

13572. KLMA_50117 Misfolding
   KLMA 50117 folding → KLMA 50117 misfolding  (cytoplasm)

13573. KLMA_50117 Misfolding
   KLMA 50117 misfolding → KLMA 50117 subunit  (cytoplasm)

13574. r_KLMA_50117_subunit_degradation
   581 ATP + 581 H2O + KLMA 50117 subunit → 581 H+ + 581 ADP + 581 phosphate + 28 L-glycine + 40 L-serine + 30 L-glutamate + 11 L-glutamine + 32 L-aspartate + 37 L-alanine + 27 L-asparagine + 14 L-arginine + 21 L-threonine + 3 L-cysteine + 3 L-tryptophan + 4 L-methionine + 44 L-leucine + 38 L-valine + 36 L-isoleucine + 33 L-lysine + 9 L-proline + 13 L-histidine + 13 L-phenylalanine + 12 L-tyrosine  (cytoplasm)

13575. KLMA_50118_Post_translation_PSTA_sec_RAC_complex
   KLMA 50118 peptide → KLMA 50118 translocate 1  (cytoplasm)

13576. KLMA_50118_Post_translation_PSTA_sec_Ssa1_Ydj1_Snl1_complex
   ATP + H2O + KLMA 50118 translocate 1 → H+ + ADP + phosphate + KLMA 50118 translocate 2  (cytoplasm)

13577. KLMA_50118_Post_translation_PSTA_sec_SEC61SEC63C_complex
   KLMA 50118 translocate 2 → KLMA 50118 translocate 3  (cytoplasm)

13578. KLMA_50121 signal peptide recognition
   KLMA 50121 peptide → KLMA 50121 translocate 1  (cytoplasm)

13579. KLMA_50121 signal peptide recognition
   KLMA 50121 translocate 1 → KLMA 50121 translocate 2  (cytoplasm)

13580. Biding of KLMA_50121-SRPC-SRC to the translocator SEC61C SRCPC and SRC dissociation
   2 H2O + 2 GTP + KLMA 50121 translocate 2 → H+ + 2 phosphate + 2 GDP + KLMA 50121 translocate 3  (cytoplasm)

13581. Biding of KLMA_50121-SRPC-SRC to the translocator SEC61C alternative SRCPC and SRC dissociation
   2 H2O + 2 GTP + KLMA 50121 translocate 2 → H+ + 2 phosphate + 2 GDP + KLMA 50121 translocate 3  (cytoplasm)

13582. KLMA_50129 folding into c
   KLMA 50129 peptide → KLMA 50129 folding  (cytoplasm)

13583. KLMA_50129 Misfolding
   KLMA 50129 folding → KLMA 50129 misfolding  (cytoplasm)

13584. KLMA_50129 Misfolding
   KLMA 50129 misfolding → KLMA 50129 subunit  (cytoplasm)

13585. r_KLMA_50129_subunit_degradation
   1062 ATP + 1062 H2O + KLMA 50129 subunit → 1062 H+ + 1062 ADP + 1062 phosphate + 56 L-glycine + 78 L-serine + 31 L-glutamate + 39 L-glutamine + 53 L-aspartate + 44 L-alanine + 44 L-asparagine + 49 L-arginine + 48 L-threonine + 4 L-cysteine + 4 L-tryptophan + 24 L-methionine + 73 L-leucine + 36 L-valine + 42 L-isoleucine + 54 L-lysine + 42 L-proline + 42 L-histidine + 24 L-phenylalanine + 31 L-tyrosine  (cytoplasm)

13586. KLMA_50139_Post_translation_PSTA_sec_RAC_complex
   KLMA 50139 peptide → KLMA 50139 translocate 1  (cytoplasm)

13587. KLMA_50139_Post_translation_PSTA_sec_Ssa1_Ydj1_Snl1_complex
   ATP + H2O + KLMA 50139 translocate 1 → H+ + ADP + phosphate + KLMA 50139 translocate 2  (cytoplasm)

13588. KLMA_50139_Post_translation_PSTA_sec_SEC61SEC63C_complex
   KLMA 50139 translocate 2 → KLMA 50139 translocate 3  (cytoplasm)

13589. KLMA_50144_Post_translation_PSTA_sec_RAC_complex
   KLMA 50144 peptide → KLMA 50144 translocate 1  (cytoplasm)

13590. KLMA_50144_Post_translation_PSTA_sec_Ssa1_Ydj1_Snl1_complex
   ATP + H2O + KLMA 50144 translocate 1 → H+ + ADP + phosphate + KLMA 50144 translocate 2  (cytoplasm)

13591. KLMA_50144_Post_translation_PSTA_sec_SEC61SEC63C_complex
   KLMA 50144 translocate 2 → KLMA 50144 translocate 3  (cytoplasm)

13592. KLMA_50151 folding into c
   KLMA 50151 peptide → KLMA 50151 folding  (cytoplasm)

13593. KLMA_50151 Misfolding
   KLMA 50151 folding → KLMA 50151 misfolding  (cytoplasm)

13594. KLMA_50151 Misfolding
   KLMA 50151 misfolding → KLMA 50151 subunit  (cytoplasm)

13595. r_KLMA_50151_subunit_degradation
   620 ATP + 620 H2O + KLMA 50151 subunit → 620 H+ + 620 ADP + 620 phosphate + 32 L-glycine + 44 L-serine + 24 L-glutamate + 24 L-glutamine + 35 L-aspartate + 20 L-alanine + 19 L-asparagine + 17 L-arginine + 26 L-threonine + 10 L-cysteine + 9 L-tryptophan + 15 L-methionine + 51 L-leucine + 20 L-valine + 25 L-isoleucine + 34 L-lysine + 24 L-proline + 8 L-histidine + 24 L-phenylalanine + 17 L-tyrosine  (cytoplasm)

13596. KLMA_50154 folding into c
   KLMA 50154 peptide → KLMA 50154 folding  (cytoplasm)

13597. KLMA_50154 Misfolding
   KLMA 50154 folding → KLMA 50154 misfolding  (cytoplasm)

13598. KLMA_50154 Misfolding
   KLMA 50154 misfolding → KLMA 50154 subunit  (cytoplasm)

13599. r_KLMA_50154_subunit_degradation
   1019 ATP + 1019 H2O + KLMA 50154 subunit → 1019 H+ + 1019 ADP + 1019 phosphate + 61 L-glycine + 50 L-serine + 55 L-glutamate + 28 L-glutamine + 58 L-aspartate + 67 L-alanine + 21 L-asparagine + 32 L-arginine + 45 L-threonine + 11 L-cysteine + 9 L-tryptophan + 18 L-methionine + 55 L-leucine + 50 L-valine + 55 L-isoleucine + 58 L-lysine + 44 L-proline + 22 L-histidine + 32 L-phenylalanine + 14 L-tyrosine  (cytoplasm)

13600. KLMA_50161 folding into c
   KLMA 50161 peptide → KLMA 50161 folding  (cytoplasm)

13601. KLMA_50161 Misfolding
   KLMA 50161 folding → KLMA 50161 misfolding  (cytoplasm)

13602. KLMA_50161 Misfolding
   KLMA 50161 misfolding → KLMA 50161 subunit  (cytoplasm)

13603. r_KLMA_50161_subunit_degradation
   764 ATP + 764 H2O + KLMA 50161 subunit → 764 H+ + 764 ADP + 764 phosphate + 55 L-glycine + 43 L-serine + 43 L-glutamate + 12 L-glutamine + 38 L-aspartate + 51 L-alanine + 24 L-asparagine + 16 L-arginine + 28 L-threonine + 8 L-cysteine + L-tryptophan + 9 L-methionine + 51 L-leucine + 60 L-valine + 30 L-isoleucine + 48 L-lysine + 20 L-proline + 14 L-histidine + 26 L-phenylalanine + 12 L-tyrosine  (cytoplasm)

13604. KLMA_50177 signal peptide recognition
   KLMA 50177 peptide → KLMA 50177 translocate 1  (cytoplasm)

13605. KLMA_50177 signal peptide recognition
   KLMA 50177 translocate 1 → KLMA 50177 translocate 2  (cytoplasm)

13606. Biding of KLMA_50177-SRPC-SRC to the translocator SEC61C SRCPC and SRC dissociation
   2 H2O + 2 GTP + KLMA 50177 translocate 2 → H+ + 2 phosphate + 2 GDP + KLMA 50177 translocate 3  (cytoplasm)

13607. Biding of KLMA_50177-SRPC-SRC to the translocator SEC61C alternative SRCPC and SRC dissociation
   2 H2O + 2 GTP + KLMA 50177 translocate 2 → H+ + 2 phosphate + 2 GDP + KLMA 50177 translocate 3  (cytoplasm)

13608. KLMA_50178 folding into c
   KLMA 50178 peptide → KLMA 50178 folding  (cytoplasm)

13609. KLMA_50178 Misfolding
   KLMA 50178 folding → KLMA 50178 misfolding  (cytoplasm)

13610. KLMA_50178 Misfolding
   KLMA 50178 misfolding → KLMA 50178 subunit  (cytoplasm)

13611. r_KLMA_50178_subunit_degradation
   568 ATP + 568 H2O + KLMA 50178 subunit → 568 H+ + 568 ADP + 568 phosphate + 34 L-glycine + 32 L-serine + 33 L-glutamate + 15 L-glutamine + 18 L-aspartate + 39 L-alanine + 20 L-asparagine + 17 L-arginine + 17 L-threonine + 10 L-cysteine + 3 L-tryptophan + 6 L-methionine + 44 L-leucine + 30 L-valine + 30 L-isoleucine + 26 L-lysine + 21 L-proline + 14 L-histidine + 17 L-phenylalanine + 12 L-tyrosine  (cytoplasm)

13612. KLMA_50183 folding into c
   KLMA 50183 peptide → KLMA 50183 folding  (cytoplasm)

13613. KLMA_50183 Misfolding
   KLMA 50183 folding → KLMA 50183 misfolding  (cytoplasm)

13614. KLMA_50183 Misfolding
   KLMA 50183 misfolding → KLMA 50183 subunit  (cytoplasm)

13615. r_KLMA_50183_subunit_degradation
   499 ATP + 499 H2O + KLMA 50183 subunit → 499 H+ + 499 ADP + 499 phosphate + 41 L-glycine + 28 L-serine + 24 L-glutamate + 14 L-glutamine + 21 L-aspartate + 30 L-alanine + 14 L-asparagine + 15 L-arginine + 24 L-threonine + 5 L-cysteine + 14 L-methionine + 32 L-leucine + 35 L-valine + 23 L-isoleucine + 28 L-lysine + 9 L-proline + 5 L-histidine + 11 L-phenylalanine + 12 L-tyrosine  (cytoplasm)

13616. KLMA_50192 signal peptide recognition
   KLMA 50192 peptide → KLMA 50192 translocate 1  (cytoplasm)

13617. KLMA_50192 signal peptide recognition
   KLMA 50192 translocate 1 → KLMA 50192 translocate 2  (cytoplasm)

13618. Biding of KLMA_50192-SRPC-SRC to the translocator SEC61C SRCPC and SRC dissociation
   2 H2O + 2 GTP + KLMA 50192 translocate 2 → H+ + 2 phosphate + 2 GDP + KLMA 50192 translocate 3  (cytoplasm)

13619. Biding of KLMA_50192-SRPC-SRC to the translocator SEC61C alternative SRCPC and SRC dissociation
   2 H2O + 2 GTP + KLMA 50192 translocate 2 → H+ + 2 phosphate + 2 GDP + KLMA 50192 translocate 3  (cytoplasm)

13620. KLMA_50193 folding into c
   KLMA 50193 peptide → KLMA 50193 folding  (cytoplasm)

13621. KLMA_50193 Misfolding
   KLMA 50193 folding → KLMA 50193 misfolding  (cytoplasm)

13622. KLMA_50193 Misfolding
   KLMA 50193 misfolding → KLMA 50193 subunit  (cytoplasm)

13623. r_KLMA_50193_subunit_degradation
   718 ATP + 718 H2O + KLMA 50193 subunit → 718 H+ + 718 ADP + 718 phosphate + 29 L-glycine + 46 L-serine + 44 L-glutamate + 14 L-glutamine + 39 L-aspartate + 26 L-alanine + 22 L-asparagine + 39 L-arginine + 30 L-threonine + 6 L-cysteine + 5 L-tryptophan + 16 L-methionine + 51 L-leucine + 37 L-valine + 30 L-isoleucine + 41 L-lysine + 21 L-proline + 10 L-histidine + 23 L-phenylalanine + 25 L-tyrosine  (cytoplasm)

13624. KLMA_50195_Post_translation_PSTA_sec_RAC_complex
   KLMA 50195 peptide → KLMA 50195 translocate 1  (cytoplasm)

13625. KLMA_50195_Post_translation_PSTA_sec_Ssa1_Ydj1_Snl1_complex
   ATP + H2O + KLMA 50195 translocate 1 → H+ + ADP + phosphate + KLMA 50195 translocate 2  (cytoplasm)

13626. KLMA_50195_Post_translation_PSTA_sec_SEC61SEC63C_complex
   KLMA 50195 translocate 2 → KLMA 50195 translocate 3  (cytoplasm)

13627. KLMA_50197_Post_translation_PSTA_sec_RAC_complex
   KLMA 50197 peptide → KLMA 50197 translocate 1  (cytoplasm)

13628. KLMA_50197_Post_translation_PSTA_sec_Ssa1_Ydj1_Snl1_complex
   ATP + H2O + KLMA 50197 translocate 1 → H+ + ADP + phosphate + KLMA 50197 translocate 2  (cytoplasm)

13629. KLMA_50197_Post_translation_PSTA_sec_SEC61SEC63C_complex
   KLMA 50197 translocate 2 → KLMA 50197 translocate 3  (cytoplasm)

13630. KLMA_50217 folding into c
   KLMA 50217 peptide → KLMA 50217 folding  (cytoplasm)

13631. KLMA_50217 Misfolding
   KLMA 50217 folding → KLMA 50217 misfolding  (cytoplasm)

13632. KLMA_50217 Misfolding
   KLMA 50217 misfolding → KLMA 50217 subunit  (cytoplasm)

13633. r_KLMA_50217_subunit_degradation
   413 ATP + 413 H2O + KLMA 50217 subunit → 413 H+ + 413 ADP + 413 phosphate + 24 L-glycine + 19 L-serine + 22 L-glutamate + 10 L-glutamine + 21 L-aspartate + 13 L-alanine + 15 L-asparagine + 16 L-arginine + 22 L-threonine + 4 L-cysteine + 2 L-tryptophan + 9 L-methionine + 31 L-leucine + 14 L-valine + 21 L-isoleucine + 27 L-lysine + 13 L-proline + 9 L-histidine + 15 L-phenylalanine + 12 L-tyrosine  (cytoplasm)

13634. KLMA_50226 folding into c
   KLMA 50226 peptide → KLMA 50226 folding  (cytoplasm)

13635. KLMA_50226 Misfolding
   KLMA 50226 folding → KLMA 50226 misfolding  (cytoplasm)

13636. KLMA_50226 Misfolding
   KLMA 50226 misfolding → KLMA 50226 subunit  (cytoplasm)

13637. r_KLMA_50226_subunit_degradation
   273 ATP + 273 H2O + KLMA 50226 subunit → 273 H+ + 273 ADP + 273 phosphate + 14 L-glycine + 17 L-serine + 13 L-glutamate + 9 L-glutamine + 17 L-aspartate + 8 L-alanine + 8 L-asparagine + 11 L-arginine + 9 L-threonine + L-cysteine + 2 L-tryptophan + 4 L-methionine + 22 L-leucine + 18 L-valine + 13 L-isoleucine + 15 L-lysine + 9 L-proline + 2 L-histidine + 11 L-phenylalanine + 8 L-tyrosine  (cytoplasm)

13638. KLMA_50229 folding into c
   KLMA 50229 peptide → KLMA 50229 folding  (cytoplasm)

13639. KLMA_50229 Misfolding
   KLMA 50229 folding → KLMA 50229 misfolding  (cytoplasm)

13640. KLMA_50229 Misfolding
   KLMA 50229 misfolding → KLMA 50229 subunit  (cytoplasm)

13641. r_KLMA_50229_subunit_degradation
   271 ATP + 271 H2O + KLMA 50229 subunit → 271 H+ + 271 ADP + 271 phosphate + 10 L-glycine + 19 L-serine + 20 L-glutamate + 6 L-glutamine + 13 L-aspartate + 11 L-alanine + 11 L-asparagine + 7 L-arginine + 4 L-threonine + 3 L-cysteine + 8 L-methionine + 18 L-leucine + 12 L-valine + 24 L-isoleucine + 15 L-lysine + 8 L-proline + 6 L-histidine + 4 L-phenylalanine + 11 L-tyrosine  (cytoplasm)

13642. KLMA_50232_Post_translation_PSTA_sec_RAC_complex
   KLMA 50232 peptide → KLMA 50232 translocate 1  (cytoplasm)

13643. KLMA_50232_Post_translation_PSTA_sec_Ssa1_Ydj1_Snl1_complex
   ATP + H2O + KLMA 50232 translocate 1 → H+ + ADP + phosphate + KLMA 50232 translocate 2  (cytoplasm)

13644. KLMA_50232_Post_translation_PSTA_sec_SEC61SEC63C_complex
   KLMA 50232 translocate 2 → KLMA 50232 translocate 3  (cytoplasm)

13645. KLMA_50233_Post_translation_PSTA_sec_RAC_complex
   KLMA 50233 peptide → KLMA 50233 translocate 1  (cytoplasm)

13646. KLMA_50233_Post_translation_PSTA_sec_Ssa1_Ydj1_Snl1_complex
   ATP + H2O + KLMA 50233 translocate 1 → H+ + ADP + phosphate + KLMA 50233 translocate 2  (cytoplasm)

13647. KLMA_50233_Post_translation_PSTA_sec_SEC61SEC63C_complex
   KLMA 50233 translocate 2 → KLMA 50233 translocate 3  (cytoplasm)

13648. KLMA_50235 signal peptide recognition
   KLMA 50235 peptide → KLMA 50235 translocate 1  (cytoplasm)

13649. KLMA_50235 signal peptide recognition
   KLMA 50235 translocate 1 → KLMA 50235 translocate 2  (cytoplasm)

13650. Biding of KLMA_50235-SRPC-SRC to the translocator SEC61C SRCPC and SRC dissociation
   2 H2O + 2 GTP + KLMA 50235 translocate 2 → H+ + 2 phosphate + 2 GDP + KLMA 50235 translocate 3  (cytoplasm)

13651. Biding of KLMA_50235-SRPC-SRC to the translocator SEC61C alternative SRCPC and SRC dissociation
   2 H2O + 2 GTP + KLMA 50235 translocate 2 → H+ + 2 phosphate + 2 GDP + KLMA 50235 translocate 3  (cytoplasm)

13652. KLMA_50241 folding into c
   KLMA 50241 peptide → KLMA 50241 folding  (cytoplasm)

13653. KLMA_50241 Misfolding
   KLMA 50241 folding → KLMA 50241 misfolding  (cytoplasm)

13654. KLMA_50241 Misfolding
   KLMA 50241 misfolding → KLMA 50241 subunit  (cytoplasm)

13655. r_KLMA_50241_subunit_degradation
   292 ATP + 292 H2O + KLMA 50241 subunit → 292 H+ + 292 ADP + 292 phosphate + 9 L-glycine + 21 L-serine + 23 L-glutamate + 8 L-glutamine + 14 L-aspartate + 13 L-alanine + 8 L-asparagine + 18 L-arginine + 11 L-threonine + 2 L-cysteine + 7 L-tryptophan + 3 L-methionine + 14 L-leucine + 12 L-valine + 11 L-isoleucine + 18 L-lysine + 12 L-proline + 3 L-histidine + 15 L-phenylalanine + 4 L-tyrosine  (cytoplasm)

13656. KLMA_50250 signal peptide recognition
   KLMA 50250 peptide → KLMA 50250 translocate 1  (cytoplasm)

13657. KLMA_50250 signal peptide recognition
   KLMA 50250 translocate 1 → KLMA 50250 translocate 2  (cytoplasm)

13658. Biding of KLMA_50250-SRPC-SRC to the translocator SEC61C SRCPC and SRC dissociation
   2 H2O + 2 GTP + KLMA 50250 translocate 2 → H+ + 2 phosphate + 2 GDP + KLMA 50250 translocate 3  (cytoplasm)

13659. Biding of KLMA_50250-SRPC-SRC to the translocator SEC61C alternative SRCPC and SRC dissociation
   2 H2O + 2 GTP + KLMA 50250 translocate 2 → H+ + 2 phosphate + 2 GDP + KLMA 50250 translocate 3  (cytoplasm)

13660. KLMA_50258 folding into c
   KLMA 50258 peptide → KLMA 50258 folding  (cytoplasm)

13661. KLMA_50258 Misfolding
   KLMA 50258 folding → KLMA 50258 misfolding  (cytoplasm)

13662. KLMA_50258 Misfolding
   KLMA 50258 misfolding → KLMA 50258 subunit  (cytoplasm)

13663. r_KLMA_50258_subunit_degradation
   592 ATP + 592 H2O + KLMA 50258 subunit → 592 H+ + 592 ADP + 592 phosphate + 22 L-glycine + 30 L-serine + 39 L-glutamate + 19 L-glutamine + 26 L-aspartate + 25 L-alanine + 19 L-asparagine + 30 L-arginine + 23 L-threonine + 5 L-cysteine + 8 L-tryptophan + 13 L-methionine + 34 L-leucine + 36 L-valine + 35 L-isoleucine + 31 L-lysine + 19 L-proline + 9 L-histidine + 12 L-phenylalanine + 22 L-tyrosine  (cytoplasm)

13664. KLMA_50267 signal peptide recognition
   KLMA 50267 peptide → KLMA 50267 translocate 1  (cytoplasm)

13665. KLMA_50267 signal peptide recognition
   KLMA 50267 translocate 1 → KLMA 50267 translocate 2  (cytoplasm)

13666. Biding of KLMA_50267-SRPC-SRC to the translocator SEC61C SRCPC and SRC dissociation
   2 H2O + 2 GTP + KLMA 50267 translocate 2 → H+ + 2 phosphate + 2 GDP + KLMA 50267 translocate 3  (cytoplasm)

13667. Biding of KLMA_50267-SRPC-SRC to the translocator SEC61C alternative SRCPC and SRC dissociation
   2 H2O + 2 GTP + KLMA 50267 translocate 2 → H+ + 2 phosphate + 2 GDP + KLMA 50267 translocate 3  (cytoplasm)

13668. KLMA_50269 folding into c
   KLMA 50269 peptide → KLMA 50269 folding  (cytoplasm)

13669. KLMA_50269 Misfolding
   KLMA 50269 folding → KLMA 50269 misfolding  (cytoplasm)

13670. KLMA_50269 Misfolding
   KLMA 50269 misfolding → KLMA 50269 subunit  (cytoplasm)

13671. r_KLMA_50269_subunit_degradation
   561 ATP + 561 H2O + KLMA 50269 subunit → 561 H+ + 561 ADP + 561 phosphate + 26 L-glycine + 26 L-serine + 27 L-glutamate + 17 L-glutamine + 40 L-aspartate + 25 L-alanine + 8 L-asparagine + 14 L-arginine + 23 L-threonine + 7 L-cysteine + 3 L-tryptophan + 10 L-methionine + 30 L-leucine + 29 L-valine + 22 L-isoleucine + 49 L-lysine + 21 L-proline + 8 L-histidine + 35 L-phenylalanine + 13 L-tyrosine  (cytoplasm)

13672. KLMA_50270 folding into c
   KLMA 50270 peptide → KLMA 50270 folding  (cytoplasm)

13673. KLMA_50270 Misfolding
   KLMA 50270 folding → KLMA 50270 misfolding  (cytoplasm)

13674. KLMA_50270 Misfolding
   KLMA 50270 misfolding → KLMA 50270 subunit  (cytoplasm)

13675. r_KLMA_50270_subunit_degradation
   273 ATP + 273 H2O + KLMA 50270 subunit → 273 H+ + 273 ADP + 273 phosphate + 13 L-glycine + 11 L-serine + 14 L-glutamate + 4 L-glutamine + 19 L-aspartate + 17 L-alanine + 9 L-asparagine + 10 L-arginine + 13 L-threonine + 7 L-cysteine + L-tryptophan + 8 L-methionine + 16 L-leucine + 15 L-valine + 15 L-isoleucine + 12 L-lysine + 8 L-proline + 8 L-histidine + 5 L-phenylalanine + 6 L-tyrosine  (cytoplasm)

13676. KLMA_50271_Post_translation_PSTA_sec_RAC_complex
   KLMA 50271 peptide → KLMA 50271 translocate 1  (cytoplasm)

13677. KLMA_50271_Post_translation_PSTA_sec_Ssa1_Ydj1_Snl1_complex
   ATP + H2O + KLMA 50271 translocate 1 → H+ + ADP + phosphate + KLMA 50271 translocate 2  (cytoplasm)

13678. KLMA_50271_Post_translation_PSTA_sec_SEC61SEC63C_complex
   KLMA 50271 translocate 2 → KLMA 50271 translocate 3  (cytoplasm)

13679. KLMA_50278_Post_translation_PSTA_sec_RAC_complex
   KLMA 50278 peptide → KLMA 50278 translocate 1  (cytoplasm)

13680. KLMA_50278_Post_translation_PSTA_sec_Ssa1_Ydj1_Snl1_complex
   ATP + H2O + KLMA 50278 translocate 1 → H+ + ADP + phosphate + KLMA 50278 translocate 2  (cytoplasm)

13681. KLMA_50278_Post_translation_PSTA_sec_SEC61SEC63C_complex
   KLMA 50278 translocate 2 → KLMA 50278 translocate 3  (cytoplasm)

13682. KLMA_50283 folding into c
   KLMA 50283 peptide → KLMA 50283 folding  (cytoplasm)

13683. KLMA_50283 Misfolding
   KLMA 50283 folding → KLMA 50283 misfolding  (cytoplasm)

13684. KLMA_50283 Misfolding
   KLMA 50283 misfolding → KLMA 50283 subunit  (cytoplasm)

13685. r_KLMA_50283_subunit_degradation
   1753 ATP + 1753 H2O + KLMA 50283 subunit → 1753 H+ + 1753 ADP + 1753 phosphate + 104 L-glycine + 110 L-serine + 90 L-glutamate + 55 L-glutamine + 75 L-aspartate + 112 L-alanine + 59 L-asparagine + 53 L-arginine + 71 L-threonine + 19 L-cysteine + 17 L-tryptophan + 36 L-methionine + 127 L-leucine + 99 L-valine + 71 L-isoleucine + 73 L-lysine + 67 L-proline + 26 L-histidine + 59 L-phenylalanine + 27 L-tyrosine  (cytoplasm)

13686. KLMA_50284 signal peptide recognition
   KLMA 50284 peptide → KLMA 50284 translocate 1  (cytoplasm)

13687. KLMA_50284 signal peptide recognition
   KLMA 50284 translocate 1 → KLMA 50284 translocate 2  (cytoplasm)

13688. Biding of KLMA_50284-SRPC-SRC to the translocator SEC61C SRCPC and SRC dissociation
   2 H2O + 2 GTP + KLMA 50284 translocate 2 → H+ + 2 phosphate + 2 GDP + KLMA 50284 translocate 3  (cytoplasm)

13689. Biding of KLMA_50284-SRPC-SRC to the translocator SEC61C alternative SRCPC and SRC dissociation
   2 H2O + 2 GTP + KLMA 50284 translocate 2 → H+ + 2 phosphate + 2 GDP + KLMA 50284 translocate 3  (cytoplasm)

13690. KLMA_50290 signal peptide recognition
   KLMA 50290 peptide → KLMA 50290 translocate 1  (cytoplasm)

13691. KLMA_50290 signal peptide recognition
   KLMA 50290 translocate 1 → KLMA 50290 translocate 2  (cytoplasm)

13692. Biding of KLMA_50290-SRPC-SRC to the translocator SEC61C SRCPC and SRC dissociation
   2 H2O + 2 GTP + KLMA 50290 translocate 2 → H+ + 2 phosphate + 2 GDP + KLMA 50290 translocate 3  (cytoplasm)

13693. Biding of KLMA_50290-SRPC-SRC to the translocator SEC61C alternative SRCPC and SRC dissociation
   2 H2O + 2 GTP + KLMA 50290 translocate 2 → H+ + 2 phosphate + 2 GDP + KLMA 50290 translocate 3  (cytoplasm)

13694. KLMA_50296 folding into c
   KLMA 50296 peptide → KLMA 50296 folding  (cytoplasm)

13695. KLMA_50296 Misfolding
   KLMA 50296 folding → KLMA 50296 misfolding  (cytoplasm)

13696. KLMA_50296 Misfolding
   KLMA 50296 misfolding → KLMA 50296 subunit  (cytoplasm)

13697. r_KLMA_50296_subunit_degradation
   348 ATP + 348 H2O + KLMA 50296 subunit → 348 H+ + 348 ADP + 348 phosphate + 20 L-glycine + 11 L-serine + 17 L-glutamate + 8 L-glutamine + 16 L-aspartate + 33 L-alanine + 14 L-asparagine + 12 L-arginine + 17 L-threonine + L-cysteine + 3 L-methionine + 21 L-leucine + 20 L-valine + 25 L-isoleucine + 21 L-lysine + 9 L-proline + 2 L-histidine + 7 L-phenylalanine + 12 L-tyrosine  (cytoplasm)

13698. KLMA_50304 folding into c
   KLMA 50304 peptide → KLMA 50304 folding  (cytoplasm)

13699. KLMA_50304 Misfolding
   KLMA 50304 folding → KLMA 50304 misfolding  (cytoplasm)

13700. KLMA_50304 Misfolding
   KLMA 50304 misfolding → KLMA 50304 subunit  (cytoplasm)

13701. r_KLMA_50304_subunit_degradation
   2780 ATP + 2780 H2O + KLMA 50304 subunit → 2780 H+ + 2780 ADP + 2780 phosphate + 170 L-glycine + 150 L-serine + 138 L-glutamate + 65 L-glutamine + 140 L-aspartate + 152 L-alanine + 93 L-asparagine + 103 L-arginine + 107 L-threonine + 36 L-cysteine + 25 L-tryptophan + 47 L-methionine + 200 L-leucine + 150 L-valine + 136 L-isoleucine + 152 L-lysine + 92 L-proline + 46 L-histidine + 77 L-phenylalanine + 61 L-tyrosine  (cytoplasm)

13702. KLMA_50315 folding into c
   KLMA 50315 peptide → KLMA 50315 folding  (cytoplasm)

13703. KLMA_50315 Misfolding
   KLMA 50315 folding → KLMA 50315 misfolding  (cytoplasm)

13704. KLMA_50315 Misfolding
   KLMA 50315 misfolding → KLMA 50315 subunit  (cytoplasm)

13705. r_KLMA_50315_subunit_degradation
   499 ATP + 499 H2O + KLMA 50315 subunit → 499 H+ + 499 ADP + 499 phosphate + 44 L-glycine + 21 L-serine + 20 L-glutamate + 11 L-glutamine + 24 L-aspartate + 34 L-alanine + 9 L-asparagine + 10 L-arginine + 31 L-threonine + 13 L-cysteine + 3 L-tryptophan + 7 L-methionine + 24 L-leucine + 44 L-valine + 16 L-isoleucine + 29 L-lysine + 12 L-proline + 11 L-histidine + 16 L-phenylalanine + 6 L-tyrosine  (cytoplasm)

13706. KLMA_50317 folding into c
   KLMA 50317 peptide → KLMA 50317 folding  (cytoplasm)

13707. KLMA_50317 Misfolding
   KLMA 50317 folding → KLMA 50317 misfolding  (cytoplasm)

13708. KLMA_50317 Misfolding
   KLMA 50317 misfolding → KLMA 50317 subunit  (cytoplasm)

13709. r_KLMA_50317_subunit_degradation
   275 ATP + 275 H2O + KLMA 50317 subunit → 275 H+ + 275 ADP + 275 phosphate + 13 L-glycine + 11 L-serine + 31 L-glutamate + 8 L-glutamine + 27 L-aspartate + 10 L-alanine + 7 L-asparagine + 13 L-arginine + 6 L-threonine + 5 L-cysteine + 3 L-tryptophan + 4 L-methionine + 19 L-leucine + 14 L-valine + 12 L-isoleucine + 11 L-lysine + 4 L-proline + 4 L-histidine + 3 L-phenylalanine + 8 L-tyrosine  (cytoplasm)

13710. KLMA_50327 signal peptide recognition
   KLMA 50327 peptide → KLMA 50327 translocate 1  (cytoplasm)

13711. KLMA_50327 signal peptide recognition
   KLMA 50327 translocate 1 → KLMA 50327 translocate 2  (cytoplasm)

13712. Biding of KLMA_50327-SRPC-SRC to the translocator SEC61C SRCPC and SRC dissociation
   2 H2O + 2 GTP + KLMA 50327 translocate 2 → H+ + 2 phosphate + 2 GDP + KLMA 50327 translocate 3  (cytoplasm)

13713. Biding of KLMA_50327-SRPC-SRC to the translocator SEC61C alternative SRCPC and SRC dissociation
   2 H2O + 2 GTP + KLMA 50327 translocate 2 → H+ + 2 phosphate + 2 GDP + KLMA 50327 translocate 3  (cytoplasm)

13714. KLMA_50328 folding into c
   KLMA 50328 peptide → KLMA 50328 folding  (cytoplasm)

13715. KLMA_50328 Misfolding
   KLMA 50328 folding → KLMA 50328 misfolding  (cytoplasm)

13716. KLMA_50328 Misfolding
   KLMA 50328 misfolding → KLMA 50328 subunit  (cytoplasm)

13717. r_KLMA_50328_subunit_degradation
   751 ATP + 751 H2O + KLMA 50328 subunit → 751 H+ + 751 ADP + 751 phosphate + 41 L-glycine + 41 L-serine + 38 L-glutamate + 19 L-glutamine + 36 L-aspartate + 40 L-alanine + 26 L-asparagine + 17 L-arginine + 35 L-threonine + 4 L-cysteine + 7 L-tryptophan + 13 L-methionine + 54 L-leucine + 36 L-valine + 40 L-isoleucine + 39 L-lysine + 33 L-proline + 12 L-histidine + 22 L-phenylalanine + 26 L-tyrosine  (cytoplasm)

13718. KLMA_50332_Post_translation_PSTA_sec_RAC_complex
   KLMA 50332 peptide → KLMA 50332 translocate 1  (cytoplasm)

13719. KLMA_50332_Post_translation_PSTA_sec_Ssa1_Ydj1_Snl1_complex
   ATP + H2O + KLMA 50332 translocate 1 → H+ + ADP + phosphate + KLMA 50332 translocate 2  (cytoplasm)